One subsystem of Path2Models BMID000000140623, a genome-scale metabolic model of Ruegeria pomeroyi (strain ATCC 700808 / DSM 15171 / DSS-3): 97 reactions and 75 genes.
The model assigns no subsystems; reactions are grouped by the KEGG pathway of their KEGG reaction, so a group may be only a fragment of its pathway. Arrows are two-way because the pipeline did not curate directions.

reaction | equation | compartment | EC | gene rule | PMID
ATP:pyruvate 2-O-phosphotransferase | pyruvate + ATP ⇌ H(+) + ADP + phosphoenolpyruvate | intracellular | 2.7.1.40 | SPO3600 or SPO2444 | -
GTP:pyruvate 2-O-phosphotransferase | H(+) + pyruvate + GTP ⇌ H(+) + GDP(2-) + phosphoenolpyruvate | intracellular | 2.7.1.40 | SPO3600 or SPO2444 | -
2'-Deoxyguanosine 5'-diphosphate:oxidized-thioredoxin 2'-oxidoreductase | thioredoxin + GDP(2-) ⇌ thioredoxin disulfide + H2O + dGDP | intracellular | 1.17.4.1 | SPO2136 or SPO3194 | -
ATP:dGMP phosphotransferase | dGDP + ADP ⇌ ATP + dGMP(2-) | intracellular | 2.7.4.12, 2.7.4.8 | SPO1945 | -
2'-Deoxyguanosine 5'-monophosphate phosphohydrolase | H2O + dGMP(2-) ⇌ 2'-deoxyguanosine + phosphate | intracellular | 3.1.3.2, 3.1.3.31, 3.1.3.5, 3.1.3.6, 3.6.1.11 | SPO2688 or SPO2904 | -
Deoxyguanosine:orthophosphate ribosyltransferase | guanine + 2-deoxy-alpha-D-ribose 1-phosphate(2-) ⇌ 2'-deoxyguanosine + phosphate | intracellular | 2.4.2.1, 2.4.2.4 | SPO0366 | -
dGTP triphosphohydrolase | H2O + dGTP(3-) ⇌ H(+) + triphosphate(4-) + 2'-deoxyguanosine | intracellular | 3.1.5.1 | SPO2505 | -
ATP:deoxyguanosine 5'-phosphotransferase | H(+) + dGMP(2-) + ADP ⇌ ATP + 2'-deoxyguanosine | intracellular | 2.7.1.113, 2.7.1.74 | SPO2688 or SPO2904 | -
2'-Deoxyguanosine 5'-triphosphate diphosphohydrolase | H2O + dGTP(3-) ⇌ H(+) + diphosphate(3-) + dGMP(2-) | intracellular | 3.5.4.25, 3.6.1.-, 3.6.1.19, 3.6.1.23, 3.6.1.55, 3.6.1.56 | SPO0007 | -
5-phosphoribosylamine:diphosphate phospho-alpha-D-ribosyltransferase (glutamate-amidating) | H2O + L-glutamine zwitterion + 5-phosphoribosyl diphosphate ⇌ diphosphate(3-) + 5-phosphonato-D-ribosylaminium(1-) + L-glutamate | intracellular | 2.4.2.14 | SPO2677 | -
Xanthosine-5'-phosphate:L-glutamine amido-ligase (AMP-forming) | H2O + 5'-xanthylate(2-) + ATP + L-glutamine zwitterion ⇌ 2 H(+) + diphosphate(3-) + GMP(3-) + AMP + L-glutamate | intracellular | 6.3.4.1, 6.3.5.2 | SPO1071 or SPO2109 | -
5'-Phosphoribosylformylglycinamide:L-glutamine amido-ligase (ADP-forming) | H2O + ATP + L-glutamine zwitterion + N(2)-formyl-N(1)-(5-phospho-D-ribosyl)glycinamide(2-) ⇌ H(+) + 2-(Formamido)-N1-(5-prime-phosphoribosyl)acetamidine + ADP + L-glutamate + phosphate | intracellular | 6.3.5.3 | SPO1870 or SPO1888 or SPO1890 | -
2-(Formamido)-N1-(5-phosphoribosyl)acetamidine cyclo-ligase (ADP-forming) | H(+) + ATP + 2-(Formamido)-N1-(5-prime-phosphoribosyl)acetamidine ⇌ H(+) + 5-amino-1-(5-phosphonato-D-ribosyl)imidazol-3-ium + ADP + phosphate | intracellular | 6.3.3.1 | SPO2169 | -
5-amino-1-(5-phospho-D-ribosyl)imidazole:carbon-dioxide ligase (ADP-forming) | 2 H(+) + 5-carboxylatoamino-1-(5-O-phosphonato-D-ribosyl)imidazole(3-) + ADP + phosphate ⇌ ATP + 5-amino-1-(5-phosphonato-D-ribosyl)imidazol-3-ium + bicarbonate | intracellular | 6.3.4.18 | SPO0892 | -
Xanthosine-5'-phosphate:ammonia ligase (AMP-forming) | 2 H(+) + diphosphate(3-) + GMP(3-) + AMP ⇌ NH4(+) + 5'-xanthylate(2-) + ATP | intracellular | 6.3.4.1, 6.3.5.2 | SPO1071 or SPO2109 | -
Ureidoglycine aminohydrolase | H2O + (S)-2-ureidoglycine ⇌ NH4(+) + (-)-ureidoglycolate | intracellular | 3.5.3.-, 3.5.3.9 | SPO0876 | -
allantoate amidinohydrolase (decarboxylating) | 2 H(+) + H2O + allantoate ⇌ CO(2) + NH4(+) + (S)-2-ureidoglycine | intracellular | 3.5.3.9 | SPO2556 | -
Urea amidohydrolase | 2 H(+) + urea + H2O ⇌ CO(2) + 2 NH4(+) | intracellular | 3.5.1.5 | SPO1712 or SPO1713 or SPO1714 | -
(S)-ureidoglycolate amidohydrolase (decarboxylating) | 2 H(+) + H2O + (-)-ureidoglycolate ⇌ CO(2) + 2 NH4(+) + glyoxylate | intracellular | 3.5.3.19 | SPO0873 | -
Deoxyadenosine aminohydrolase | H(+) + H2O + 2'-deoxyadenosine ⇌ NH4(+) + 2'-deoxyinosine | intracellular | 3.5.4.17, 3.5.4.4 | SPO2927 | -
Deoxyinosine:orthophosphate ribosyltransferase | hypoxanthine + 2-deoxy-alpha-D-ribose 1-phosphate(2-) ⇌ phosphate + 2'-deoxyinosine | intracellular | 2.4.2.1, 2.4.2.4 | SPO0366 | -
Adenosine aminohydrolase | H(+) + H2O + adenosine ⇌ NH4(+) + inosine | intracellular | 3.5.4.4 | SPO2927 | -
Inosine 5'-monophosphate phosphohydrolase | inosine + phosphate ⇌ IMP(2-) + H2O | intracellular | 3.1.3.1, 3.1.3.31, 3.1.3.5 | SPO2688 or SPO2904 | -
IMP:L-aspartate ligase (GDP-forming) | H(+) + IMP(2-) + L-aspartate(1-) + GTP ⇌ 2 H(+) + GDP(2-) + N(6)-(1,2-dicarboxylatoethyl)-AMP(4-) + phosphate | intracellular | 6.3.4.4 | SPO1318 | -
N6-(1,2-dicarboxyethyl)AMP AMP-lyase (fumarate-forming) | AMP + fumarate(2-) ⇌ N(6)-(1,2-dicarboxylatoethyl)-AMP(4-) | intracellular | 4.3.2.2 | SPO2305 | -
ATP:GMP phosphotransferase | H(+) + GMP(3-) + ATP ⇌ GDP(2-) + ADP | intracellular | 2.7.4.8 | SPO1945 | -
guanosine-3',5'-bis(diphosphate) 3'-diphosphohydrolase | H(+) + guanosine 3',5'-bis(diphosphate) + H2O ⇌ diphosphate(3-) + GDP(2-) | intracellular | 3.1.7.2 | SPO3203 | -
polyribonucleotide:phosphate guanylyltransferase | A 3'-phosphopolynucleotide + phosphate ⇌ GDP(2-) + A 3'-phosphopolynucleotide | intracellular | 2.7.7.8 | SPO3389 | -
polyribonucleotide:phosphate adenylyltransferase | A 3'-phosphopolynucleotide + phosphate ⇌ A 3'-phosphopolynucleotide + ADP | intracellular | 2.7.7.8 | SPO3389 | -
ATP:polynucleotide adenylyltransferase | ATP + A 3'-phosphopolynucleotide ⇌ diphosphate(3-) + A 3'-phosphopolynucleotide | intracellular | 2.7.7.19, 2.7.7.48, 2.7.7.6 | SPO0511 or SPO3204 or SPO3507 or SPO3508 | -
GTP:RNA guanylyltransferase (DNA-directed) | A 3'-phosphopolynucleotide + GTP ⇌ diphosphate(3-) + A 3'-phosphopolynucleotide | intracellular | 2.7.7.48, 2.7.7.6 | SPO0511 or SPO3204 or SPO3507 or SPO3508 | -
ATP diphosphate-lyase (cyclizing; 3',5'-cyclic-AMP-forming) | ATP ⇌ diphosphate(3-) + 3',5'-cyclic AMP(1-) | intracellular | 4.6.1.1 | SPO0572 or SPO0688 or SPO0901 or SPO3450 | -
Deoxyadenosine 5'-triphosphate:DNA deoxynucleotidyltransferase (DNA-directed) | diphosphate(3-) + DNA ⇌ dATP + DNA | intracellular | 2.7.7.7 | SPO0150 or SPO0656 or SPO1807 or SPO2452 or SPO2741 or SPO3434 or SPO3550 or SPO3844 or SPO3889 | -
ATP:dADP phosphotransferase | ATP + dADP ⇌ dATP + ADP | intracellular | 2.7.4.6 | SPO2444 or SPO3600 | -
dATP:pyruvate 2-O-phosphotransferase | pyruvate + dATP ⇌ H(+) + dADP + phosphoenolpyruvate | intracellular | 2.7.1.40 | SPO3600 or SPO2444 | -
2'-Deoxyadenosine 5'-diphosphate:oxidized-thioredoxin 2'-oxidoreductase | thioredoxin + ADP ⇌ thioredoxin disulfide + H2O + dADP | intracellular | 1.17.4.1 | SPO2136 or SPO3194 | -
ATP:dAMP phosphotransferase | dADP + ADP ⇌ ATP + dAMP | intracellular | 2.7.4.11, 2.7.4.3 | SPO0507 or SPO1812 | -
2'-Deoxyadenosine 5'-monophosphate phosphohydrolase | H2O + dAMP ⇌ 2'-deoxyadenosine + phosphate | intracellular | 3.1.3.5 | SPO2688 or SPO2904 | -
Deoxyadenosine:orthophosphate ribosyltransferase | adenine + 2-deoxy-alpha-D-ribose 1-phosphate(2-) ⇌ 2'-deoxyadenosine + phosphate | intracellular | 2.4.2.1, 2.4.2.4 | SPO0366 | -
ATP:deoxyadenosine 5'-phosphotransferase | H(+) + dAMP + ADP ⇌ ATP + 2'-deoxyadenosine | intracellular | 2.7.1.74, 2.7.1.76 | SPO2688 or SPO2904 | -
dGTP:pyruvate 2-O-phosphotransferase | pyruvate + dGTP(3-) ⇌ H(+) + dGDP + phosphoenolpyruvate | intracellular | 2.7.1.40 | SPO3600 or SPO2444 | -
ATP:dGDP phosphotransferase | H(+) + ATP + dGDP ⇌ dGTP(3-) + ADP | intracellular | 2.7.4.6 | SPO2444 or SPO3600 | -
Deoxyguanosine 5'-triphosphate:DNA deoxynucleotidyltransferase (DNA-directed) | diphosphate(3-) + DNA ⇌ dGTP(3-) + DNA | intracellular | 2.7.7.7 | SPO0150 or SPO0656 or SPO1807 or SPO2452 or SPO2741 or SPO3434 or SPO3550 or SPO3844 or SPO3889 | -
AMP:diphosphate phospho-D-ribosyltransferase | adenine + 5-phosphoribosyl diphosphate ⇌ diphosphate(3-) + AMP | intracellular | 2.4.2.7, 2.4.2.8 | SPO3066 | -
IMP:diphosphate phospho-D-ribosyltransferase | hypoxanthine + 5-phosphoribosyl diphosphate ⇌ diphosphate(3-) + IMP(2-) | intracellular | 2.4.2.8 | SPO2097 | -
IMP:NAD+ oxidoreductase | H(+) + NADH(2-) + 5'-xanthylate(2-) ⇌ IMP(2-) + H2O + NAD(+) | intracellular | 1.1.1.205 | SPO2039 | -
Inosine 5'-triphosphate pyrophosphohydrolase | H2O + ITP(3-) ⇌ H(+) + diphosphate(3-) + IMP(2-) | intracellular | 3.6.1.-, 3.6.1.19, 3.6.1.8 | SPO2469 or SPO0007 | -
IMP 1,2-hydrolase (decyclizing) | IMP(2-) + H2O ⇌ 5-formamido-1-(5-phospho-D-ribosyl)imidazole-4-carboxamide(2-) | intracellular | 2.1.2.3, 3.5.4.10 | SPO3374 | -
10-Formyltetrahydrofolate:5'-phosphoribosyl-5-amino-4-imidazolecarboxamide formyltransferase | 10-formyltetrahydrofolate(2-) + 5-amino-1-(5-phospho-D-ribosyl)imidazole-4-carboxamide(2-) ⇌ 5-formamido-1-(5-phospho-D-ribosyl)imidazole-4-carboxamide(2-) + (6S)-5,6,7,8-tetrahydrofolate | intracellular | 2.1.2.3 | SPO3374 or SPO1557 or SPO2168 or SPO3103 | -
5-formaminoimidazole-4-carboxamide-1-beta-D-ribofuranosyl 5'-monophosphate synthetase | ATP + 5-amino-1-(5-phospho-D-ribosyl)imidazole-4-carboxamide(2-) + formate ⇌ 5-formamido-1-(5-phospho-D-ribosyl)imidazole-4-carboxamide(2-) + ADP + phosphate | intracellular | 6.3.4.- | SPO3374 | -
10-Formyltetrahydrofolate:5'-phosphoribosylglycinamide formyltransferase | H(+) + N(2)-formyl-N(1)-(5-phospho-D-ribosyl)glycinamide(2-) + (6S)-5,6,7,8-tetrahydrofolate ⇌ 10-formyltetrahydrofolate(2-) + N(1)-(5-phospho-D-ribosyl)glycinamide(1-) | intracellular | 2.1.2.2 | SPO2168 or SPO1557 or SPO3103 or SPO3374 | -
5-Phospho-D-ribosylamine:glycine ligase (ADP-forming) | H(+) + N(1)-(5-phospho-D-ribosyl)glycinamide(1-) + ADP + phosphate ⇌ glycine + ATP + 5-phosphonato-D-ribosylaminium(1-) | intracellular | 6.3.4.13 | SPO1345 | -
5'-Inosinate phosphoribohydrolase | hypoxanthine + D-ribose 5-phosphate ⇌ IMP(2-) + H2O | intracellular | 3.2.2.12 | SPO2097 | -
XMP:pyrophosphate phosphoribosyltransferase | 9H-xanthine + 5-phosphoribosyl diphosphate ⇌ diphosphate(3-) + 5'-xanthylate(2-) | intracellular | 2.4.2.22, 2.4.2.8 | SPO2097 or SPO2143 | -
GMP:diphosphate 5-phospho-alpha-D-ribosyltransferase | guanine + 5-phosphoribosyl diphosphate ⇌ diphosphate(3-) + GMP(3-) | intracellular | 2.4.2.22, 2.4.2.7, 2.4.2.8 | SPO2097 or SPO2143 or SPO3066 | -
Guanosine 5'-monophosphate phosphohydrolase | guanosine + phosphate ⇌ GMP(3-) + H2O | intracellular | 3.1.3.1, 3.1.3.2, 3.1.3.25, 3.1.3.31, 3.1.3.5, 3.1.3.6, 3.6.1.11 | SPO2688 or SPO2904 | -
GTP diphosphohydrolase (diphosphate-forming) | H2O + GTP ⇌ H(+) + diphosphate(3-) + GMP(3-) | intracellular | 3.5.4.25, 3.6.1.19, 3.6.1.55, 3.6.1.8, 3.6.1.9 | SPO2469 or SPO0007 | -
ATP:sulfate adenylyltransferase | H(+) + ATP + sulfate ⇌ diphosphate(3-) + adenosine 5'-phosphosulfate | intracellular | 2.7.7.4 | SPO0900 | -
ATP:adenylylsulfate 3'-phosphotransferase | H(+) + 3'-phosphoadenosine-5'-phosphosulfate + ADP ⇌ adenosine 5'-phosphosulfate + ATP | intracellular | 2.7.1.25 | SPO0039 | -
XTP pyrophosphohydrolase | H(+) + diphosphate(3-) + 5'-xanthylate(2-) ⇌ XTP(3-) + H2O | intracellular | 3.6.1.-, 3.6.1.19 | SPO0007 | -
ATP diphosphohydrolase (diphosphate-forming) | H2O + ATP ⇌ H(+) + diphosphate(3-) + AMP | intracellular | 3.6.1.8, 6.5.1.1, 6.5.1.3 | SPO2469 | -
2'-Deoxyinosine-5'-triphosphate pyrophosphohydrolase | dITP + H2O ⇌ H(+) + diphosphate(3-) + dIMP | intracellular | 3.6.1.-, 3.6.1.19 | SPO0007 | -
GTP diphosphate-lyase (cyclizing; 3',5'-cyclic-GMP-forming) | diphosphate(3-) + 3',5'-cyclic GMP(1-) ⇌ GTP | intracellular | 4.6.1.1, 4.6.1.2 | SPO0572 or SPO0688 or SPO0901 or SPO3450 | -
1-(5'-Phosphoribosyl)-5-amino-4-imidazolecarboxamide:pyrophosphate phosphoribosyltransferase | 5-phosphoribosyl diphosphate + 5-amino-4-imidazolecarboxyamide ⇌ diphosphate(3-) + 5-amino-1-(5-phospho-D-ribosyl)imidazole-4-carboxamide(2-) | intracellular | 2.4.2.7 | SPO3066 | -
1-(5'-Phosphoribosyl)-5-amino-4-(N-succinocarboxamide)-imidazole AMP-lyase | (2S)-2-[5-amino-1-(5-O-phosphonato-beta-D-ribosyl)imidazole-4-carboxamido]succinate ⇌ 5-amino-1-(5-phospho-D-ribosyl)imidazole-4-carboxamide(2-) + fumarate(2-) | intracellular | 4.3.2.2 | SPO2305 | -
Xanthosine 5'-phosphate phosphohydrolase | H2O + 5'-xanthylate(2-) ⇌ xanthosine + phosphate | intracellular | 3.1.3.5 | SPO2688 or SPO2904 | -
Xanthosine:orthophosphate ribosyltransferase | 9H-xanthine + alpha-D-ribose 1-phosphate(2-) ⇌ xanthosine + phosphate | intracellular | 2.4.2.-, 2.4.2.1 | SPO0366 | -
Xanthosine ribohydrolase | H2O + xanthosine ⇌ 9H-xanthine + beta-D-ribose | intracellular | 3.2.2.1 | SPO2470 | -
Adenosine ribohydrolase | H2O + adenosine ⇌ adenine + beta-D-ribose | intracellular | 3.2.2.1, 3.2.2.7, 3.2.2.8 | SPO2470 or SPO0366 | -
Inosine ribohydrolase | H2O + inosine ⇌ hypoxanthine + beta-D-ribose | intracellular | 3.2.2.1, 3.2.2.2, 3.2.2.8 | SPO2470 | -
Guanosine ribohydrolase | H2O + guanosine ⇌ guanine + beta-D-ribose | intracellular | 3.2.2.1, 3.2.2.2, 3.2.2.8 | SPO2470 | -
Guanine aminohydrolase | H(+) + H2O + guanine ⇌ NH4(+) + 9H-xanthine | intracellular | 3.5.4.3 | SPO2956 | -
Adenine aminohydrolase | H(+) + adenine + H2O ⇌ NH4(+) + hypoxanthine | intracellular | 3.5.4.2 | SPO3746 | -
inosine:phosphate alpha-D-ribosyltransferase | hypoxanthine + alpha-D-ribose 1-phosphate(2-) ⇌ inosine + phosphate | intracellular | 2.4.2.1, 2.4.2.15, 2.4.2.44 | SPO0366 | -
hypoxanthine:NAD+ oxidoreductase | H2O + hypoxanthine + NAD(+) ⇌ H(+) + NADH(2-) + 9H-xanthine | intracellular | 1.1.1.204, 1.17.1.4 | SPO0653 or SPO0654 | -
xanthine:NAD+ oxidoreductase | H(+) + NADH(2-) + 7,9-dihydro-1H-purine-2,6,8(3H)-trione ⇌ 9H-xanthine + H2O + NAD(+) | intracellular | 1.1.1.204, 1.17.1.4 | SPO0653 or SPO0654 | -
Hypoxanthine:oxygen oxidoreductase | H2O + hypoxanthine + dioxygen ⇌ 9H-xanthine + hydrogen peroxide | intracellular | 1.17.1.4, 1.17.3.2, 1.2.3.11 | SPO0653 or SPO0654 | -
Xanthine:oxygen oxidoreductase | hydrogen peroxide + 7,9-dihydro-1H-purine-2,6,8(3H)-trione ⇌ 9H-xanthine + H2O + dioxygen | intracellular | 1.17.3.2 | SPO0653 or SPO0654 | -
guanosine:phosphate alpha-D-ribosyltransferase | guanine + alpha-D-ribose 1-phosphate(2-) ⇌ guanosine + phosphate | intracellular | 2.4.2.1, 2.4.2.15 | SPO0366 | -
AMP phosphoribohydrolase | adenine + D-ribose 5-phosphate ⇌ AMP + H2O | intracellular | 3.2.2.4 | SPO3745 | -
Adenosine:phosphate alpha-D-ribosyltransferase | adenosine + phosphate ⇌ adenine + alpha-D-ribose 1-phosphate(2-) | intracellular | 2.4.2.1, 2.4.2.28 | SPO0366 or SPO2470 | -
D-Ribose 1,5-phosphomutase | alpha-D-ribose 1-phosphate(2-) ⇌ D-ribose 5-phosphate | intracellular | 5.4.2.2, 5.4.2.7 | SPO2928 or SPO0946 | -
ATP:D-ribose-5-phosphate diphosphotransferase | H(+) + AMP + 5-phosphoribosyl diphosphate ⇌ ATP + D-ribose 5-phosphate | intracellular | 2.7.6.1 | SPO3159 | -
ATP:GDP phosphotransferase | H(+) + GTP + ADP ⇌ ATP + GDP(2-) | intracellular | 2.7.4.6, 2.7.4.8 | SPO2444 or SPO3600 | -
1-(5-Phosphoribosyl)-5-amino-4-carboxyimidazole:L-aspartate ligase (ADP-forming) | H(+) + (2S)-2-[5-amino-1-(5-O-phosphonato-beta-D-ribosyl)imidazole-4-carboxamido]succinate + ADP + phosphate ⇌ ATP + L-aspartate(1-) + 5-amino-1-(5-phosphonato-D-ribosyl)imidazole-4-carboxylate | intracellular | 6.3.2.6 | SPO1887 | -
5-carboxyamino-1-(5-phospho-D-ribosyl)imidazole carboxymutase | 5-amino-1-(5-phosphonato-D-ribosyl)imidazole-4-carboxylate ⇌ 5-carboxylatoamino-1-(5-O-phosphonato-D-ribosyl)imidazole(3-) | intracellular | 5.4.99.18 | SPO0893 | -
ATP:ADP phosphatransferase | ATP + ADP ⇌ ATP + ADP | intracellular | 2.4.2.12, 2.7.4.6, 3.6.4.10 | SPO2444 or SPO3600 | -
ATP:AMP phosphotransferase | AMP + ATP ⇌ 2 ADP | intracellular | 2.7.4.3 | SPO0507 or SPO1812 | -
ATP:IDP phosphotransferase | H(+) + ATP + IDP ⇌ ITP(3-) + ADP | intracellular | 2.7.4.6 | SPO2444 | -
5-hydroxyisourate amidohydrolase | H(+) + 5-hydroxy-2-oxo-4-ureido-2,5-dihydro-1H-imidazole-5-carboxylate ⇌ 5-hydroxyisouric acid + H2O | intracellular | 3.5.2.17 | SPO0871 | -
guanosine 3'-diphosphate 5'-triphosphate 5'-phosphohydrolase | 2 H(+) + guanosine 3',5'-bis(diphosphate) + phosphate ⇌ H(+) + guanosine 3'-diphosphate 5'-triphosphate + H2O | intracellular | 3.6.1.11, 3.6.1.40 | SPO1117 or SPO1859 | -
2',3'-Cyclic GMP 3'-nucleotidohydrolase | H2O + 2',3'-cyclic GMP ⇌ H(+) + 3'-GMP | intracellular | 3.1.4.16 | SPO3542 | -
2',3'-Cyclic AMP 3'-nucleotidohydrolase | H2O + 2',3'-cyclic AMP ⇌ H(+) + 3'-AMP | intracellular | 3.1.4.16 | SPO3542 | -
ATP phosphohydrolase | H2O + ATP ⇌ H(+) + ADP + phosphate | intracellular | 3.6.3.6 | SPO2469 | -
ATP:dIDP phosphotransferase | dIDP + ATP ⇌ dITP + ADP | intracellular | 2.7.4.6 | SPO2444 | -
ATP:adenosine 5'-phosphotransferase | H(+) + AMP + ADP ⇌ adenosine + ATP | intracellular | 2.7.1.20, 2.7.1.74 | SPO2688 or SPO2904 | -
Adenosine 5'-monophosphate phosphohydrolase | adenosine + phosphate ⇌ AMP + H2O | intracellular | 3.1.3.1, 3.1.3.2, 3.1.3.31, 3.1.3.5, 3.1.3.6, 3.6.1.11, 3.6.1.5, 3.6.1.9 | SPO2688 or SPO2904 | -

Genes: SPO3600, SPO2444, SPO3159, SPO2928, SPO0946, SPO2136, SPO3194, SPO0876, SPO2556, SPO2677, SPO1345, SPO2168, SPO1557, SPO3103, SPO3374, SPO2169, SPO2305, SPO1887, SPO3389, SPO0572, SPO0688, SPO0901, SPO3450, SPO0511, SPO3204, SPO3507, SPO3508, SPO0150, SPO0656, SPO1807, SPO2452, SPO2741, SPO3434, SPO3550, SPO3844, SPO3889, SPO0507, SPO1812, SPO1318, SPO2688, SPO2904, SPO3066, SPO2927, SPO0366, SPO3745, SPO2470, SPO3746, SPO2039, SPO1071, SPO2109, SPO2097, SPO2143, SPO1945, SPO2956, SPO1712, SPO1713, SPO1714, SPO0873, SPO0871, SPO3203, SPO1117, SPO1859, SPO0900, SPO0653, SPO0654, SPO1870, SPO1888, SPO1890, SPO2469, SPO0007, SPO3542, SPO2505, SPO0892, SPO0893, SPO0039

Subsystem: Purine metabolism